Organism: Bos taurus
Category: Metabolic

## Summary
A triglyceride (TG, triacylglycerol, TAG, or triacylglyceride) is an ester derived from glycerol and three fatty acids. Triglycerides are the main constituents of body fat in humans and other animals, as well as vegetable fat. They are also present in the blood to enable the bidirectional transference of adipose fat and blood glucose from the liver, and are a major component of human skin oils (Wikipedia). De novo biosynthesis of triglycerides is also known as the phosphatidic acid pathway, and it is mainly associated with the liver and adipose tissue. All membrane-localized enzymes are coloured dark green in the image. First, dihydroxyacetone phosphate (or glycerone phosphate) from glycolysis is used by the cytosolic enzyme glycerol-3-phosphate dehydrogenase [NAD(+)] to synthesize sn-glycerol 3-phosphate. Second, the mitochondrial outer membrane enzyme glycerol-3-phosphate acyltransferase esterifies an acyl-group to the sn-1 position of sn-glycerol 3-phosphate to form 1-acyl-sn-glycerol 3-phosphate (lysophosphatidic acid or LPA). The next three steps are localized to the endoplasmic reticulum membrane. The enzyme 1-acyl-sn-glycerol-3-phosphate acyltransferase converts LPA into phosphatidic acid (1,2-diacyl-sn-glycerol 3-phosphate) by esterifying an acyl-group to the sn-2 position of the glycerol backbone. Next, magnesium-dependent phosphatidate phosphatase catalyzes the conversion of phosphatidic acid into diacylglycerol. Last, the enzyme diacylglycerol O-acyltransferase synthesizes triacylglycerol from diacylglycerol and a fatty acyl-CoA.

## Reactions
1. NADH + Dihydroxyacetone phosphate + Hydrogen Ion => NAD + Glycerol 3-phosphate; catalysed by Glycerol-3-phosphate dehydrogenase [NAD(+)], cytoplasmic (GPD1)
2. Palmityl-CoA + Glycerol 3-phosphate => Coenzyme A + LPA(16:0/0:0); catalysed by Dihydroxyacetone phosphate acyltransferase (GNPAT)
3. Transport: LPA(16:0/0:0) [Mitochondrial Outer Membrane] => LPA(16:0/0:0) [Endoplasmic Reticulum Membrane]
4. Palmityl-CoA + LPA(16:0/0:0) => Coenzyme A + PA(16:0/16:0); catalysed by 1-acyl-sn-glycerol-3-phosphate acyltransferase alpha (AGPAT1)
5. Water + PA(16:0/16:0) => DG(16:0/16:0/0:0) + Phosphate; catalysed by Lipin 1 (LPIN1)
6. DG(16:0/16:0/0:0) + Eicosatetraenoyl-CoA => Coenzyme A + TG(16:0/16:0/20:4(8Z,11Z,14Z,17Z)); catalysed by Diacylglycerol O-acyltransferase 1 (DGAT1)

## Linked pathways
Glycolysis via Dihydroxyacetone phosphate

## Proteins
Glycerol-3-phosphate dehydrogenase [NAD(+)], cytoplasmic (GPD1, Q5EA88); Dihydroxyacetone phosphate acyltransferase (GNPAT, A4IF87); Lipin 1 (LPIN1, E1BPE8); Diacylglycerol O-acyltransferase 1 (DGAT1, Q8MK44); 1-acyl-sn-glycerol-3-phosphate acyltransferase alpha (AGPAT1, Q95JH2)

## Metabolites
Coenzyme A; DG(16:0/16:0/0:0); Dihydroxyacetone phosphate; Eicosatetraenoyl-CoA; Glycerol 3-phosphate; Hydrogen Ion; LPA(16:0/0:0); NAD; NADH; PA(16:0/16:0); Palmityl-CoA; Phosphate; TG(16:0/16:0/20:4(8Z,11Z,14Z,17Z)); Water

Pathway: De Novo Triacylglycerol Biosynthesis TG(16:0/16:0/20:4(8Z,11Z,14Z,17Z)) (SMP0073886, PW074902)